stachyose degradation in an organism or community that the file does not name
Subsystem of output_orthofinder_from_UTI89 (PaulineGHG/aucomana), a genome-scale metabolic model of an organism or community that the file does not name. It holds 4 reactions and 7 genes.

- α-D-glucopyranose 1-phosphate + H+ + UTP ⇌ UDP-α-D-glucose + diphosphate in the cytosol. putative UTP--glucose-1-phosphate uridylyltransferase, encoded by (LF82_0793) or (LF82_0800).
- UDP-α-D-glucose ⇌ UDP-α-D-galactose in the cytosol. UDP-galactose-4-epimerase, encoded by LF82_0792.
- stachyose + H2O → raffinose + α-D-galactopyranose in the cytosol. alpha-galactosidase monomer, subunit of alpha-galactosidase, encoded by (LF82_1308) or (LF82_2814).
- α-D-galactopyranose + ATP ⇌ H+ + α-D-galactose 1-phosphate + ADP in the cytosol. putative galactokinase, encoded by (LF82_2428) or (LF82_0794).

Genes: LF82_2428, LF82_0794, LF82_0793, LF82_0800, LF82_1308, LF82_2814, LF82_0792